KBase model GCF_000196815.1: Valine, leucine and isoleucine biosynthesis
Organism: Nitrospira defluvii
8 reactions and 6 genes.
The model file names no subsystems; reactions are grouped by the subsystem or pathway that their identifiers have in BiGG, VMH, KEGG or MetaCyc, so a group may be only a fragment of its pathway.

1. acetyl-CoA:3-methyl-2-oxobutanoate C-acetyltransferase (thioester-hydrolysing, carboxymethyl-forming), EC 2.3.3.13, 4.1.3.12
   H2O + Acetyl-CoA + 3-Methyl-2-oxobutanoate => CoA + H+ + 2-Isopropylmalate  (cytosol)
   Genes: NIDE_RS04615
   KEGG R01213

2. 2-Isopropylmalate hydro-lyase, EC 4.2.1.33
   2-Isopropylmalate <=> H2O + 2-Isopropylmaleate  (cytosol)
   Genes: NIDE_RS19830 or NIDE_RS19825 or (NIDE_RS19825 and NIDE_RS19830)
   KEGG R03968

3. 3-Isopropylmalate hydro-lyase, EC 4.2.1.33
   3-Isopropylmalate <=> H2O + 2-Isopropylmaleate  (cytosol)
   Genes: NIDE_RS19830 or NIDE_RS19825 or (NIDE_RS19825 and NIDE_RS19830)
   KEGG R04001

4. (S)-2-Aceto-2-hydroxybutanoate:NADP+ oxidoreductase (isomerizing), EC 1.1.1.86, 5.4.99.3
   2-Aceto-2-hydroxybutanoate <=> (R)-3-Hydroxy-3-methyl-2-oxopentanoate  (cytosol)
   Genes: NIDE_RS04595
   KEGG R05069

5. (R)-2,3-Dihydroxy-3-methylpentanoate:NADP+ oxidoreductase (isomerizing), EC 1.1.1.86
   NADP + 2,3-Dihydroxy-3-methylvalerate <=> NADPH + H+ + (R)-3-Hydroxy-3-methyl-2-oxopentanoate  (cytosol)
   Genes: NIDE_RS04595
   KEGG R05068

6. 3-Isopropylmalate:NAD+ oxidoreductase, EC 1.1.1.85
   NAD + 3-Isopropylmalate <=> NADH + H+ + 2-isopropyl-3-oxosuccinate  (cytosol)
   Genes: NIDE_RS04625
   KEGG R04426

7. (R)-2,3-Dihydroxy-3-methylpentanoate hydro-lyase, EC 4.2.1.9
   2,3-Dihydroxy-3-methylvalerate => H2O + 3MOP  (cytosol)
   Genes: NIDE_RS15580
   KEGG R05070

8. (R)-2,3-Dihydroxy-3-methylbutanoate:NADP+ oxidoreductase (isomerizing), EC 1.1.1.86
   NADP + 2,3-Dihydroxy-isovalerate <=> NADPH + H+ + 2-Oxo-3-hydroxyisovalerate  (cytosol)
   Genes: NIDE_RS04595
   KEGG R04440